Fischerella-sp-NIES-3754 (paromita98/RECONSTRUCTION-OF-GENOME-SCALE-METABOLIC-MODEL): anteiso-branched-chain fatty acid biosynthesis
Organism: an organism or community that the file does not name
71 reactions and 11 genes.

1. L-Leucine:2-oxoglutarate aminotransferase, EC 2.6.1.42
   2-Oxoglutarate + L-Leucine <-> L-Glutamate + 4MOP  (cytosol)

2. L-Valine:2-oxoglutarate aminotransferase, EC 2.6.1.42
   2-Oxoglutarate + L-Valine <-> L-Glutamate + 3-Methyl-2-oxobutanoate  (cytosol)

3. L-Isoleucine:2-oxoglutarate aminotransferase, EC 2.6.1.42
   2-Oxoglutarate + L-Isoleucine <-> L-Glutamate + 3MOP  (cytosol)

4. (S)-3-methyl-2-oxopentanoate:NAD+ 2-oxidoreductase (CoA-methylbutanoylating), EC 1.2.1.25
   NAD + CoA + 3MOP -> CO2 + NADH + 2-Methylbutyryl-CoA  (cytosol)
   Genes: NZ_AP017305_1_1663241_1662297

5. 3-methyl-2-oxobutanoate:NAD+ oxidoreductase (CoA-mehtylpropanoylating), EC 1.2.1.25
   NAD + CoA + 3-Methyl-2-oxobutanoate -> CO2 + NADH + Isobutyryl-CoA  (cytosol)
   Genes: NZ_AP017305_1_1663241_1662297

6. 4-methyl-2-oxopentanoate:NAD+ oxidoreductase (CoA-mehtylpropanoylating), EC 1.2.1.25
   NAD + CoA + 4MOP -> CO2 + NADH + Isovaleryl-CoA  (cytosol)
   Genes: NZ_AP017305_1_1663241_1662297

7. Dodecanoyl-[acyl-carrier protein]:malonyl-CoA C-acyltransferase(decarboxylating, oxoacyl- and enoyl-reducing), EC 1.3.1.9
   H+ + NADH + (2E)-Dodecenoyl-[acp] -> NAD + Dodecanoyl-ACP  (cytosol)
   Genes: NZ_AP017305_1_5526272_5525502

8. dodecanoyl-[acyl-carrier-protein]:malonyl-[acyl-carrier-protein] C-acyltransferase (decarboxylating), EC 2.3.1.179, 2.3.1.41
   H+ + Dodecanoyl-ACP + Malonyl-acyl-carrierprotein- -> CO2 + 3-oxotetradecanoyl-acp + ACP  (cytosol)
   Genes: NZ_AP017305_1_3548703_3549665 or NZ_AP017305_1_521563_522789

9. (3R)-3-Hydroxytetradecanoyl-[acyl-carrier-protein]:NADP+ oxidoreductase, EC 1.1.1.100
   NADP + HMA <-> H+ + NADPH + 3-oxotetradecanoyl-acp  (cytosol)
   Genes: NZ_AP017305_1_1519689_1518958

10. Dodecanoyl-[acyl-carrier-protein] hydrolase, EC 3.1.2.21
   H2O + Dodecanoyl-ACP -> H+ + ACP + ddca  (cytosol)
   Genes: NZ_AP017305_1_312287_314530 or NZ_AP017305_1_3843273_3845672 or NZ_AP017305_1_404205_401965 or NZ_AP017305_1_4783329_4780885 or NZ_AP017305_1_504174_506792

11. (3R)-3-Hydroxybutanoyl-[acyl-carrier-protein] hydro-lyase, EC 4.2.1.59, 4.2.1.58, 4.2.1.60, 4.2.1.61
   (R)-3-Hydroxybutanoyl-[acyl-carrier protein] -> H2O + But-2-enoyl-[acyl-carrier protein]  (cytosol)

12. Butyryl-[acyl-carrier protein]:malonyl-CoA C-acyltransferase(decarboxylating, oxoacyl- and enoyl-reducing), EC 1.3.1.9
   H+ + NADH + But-2-enoyl-[acyl-carrier protein] -> NAD + Butyryl-ACP  (cytosol)
   Genes: NZ_AP017305_1_5526272_5525502

13. butyryl-[acyl-carrier protein]:malonyl-[acyl-carrier-protein] C-acyltransferase (decarboxylating), EC 2.3.1.179, 2.3.1.41
   H+ + Butyryl-ACP + Malonyl-acyl-carrierprotein- -> CO2 + 3-Oxohexanoyl-[acp] + ACP  (cytosol)
   Genes: NZ_AP017305_1_3548703_3549665 or NZ_AP017305_1_521563_522789

14. (3R)-3-Hydroxyhexanoyl-[acyl-carrier-protein]:NADP+ oxidoreductase, EC 1.1.1.100
   NADP + D-3-Hydroxyhexanoyl-[acp] <-> H+ + NADPH + 3-Oxohexanoyl-[acp]  (cytosol)
   Genes: NZ_AP017305_1_1519689_1518958

15. Butyryl-[acyl-carrier protein]:malonyl-CoA C-acyltransferase(decarboxylating, oxoacyl- and enoyl-reducing and thioester-hydrolysing), EC 1.3.1.39, 1.3.1.10
   H+ + NADPH + But-2-enoyl-[acyl-carrier protein] -> NADP + Butyryl-ACP  (cytosol)
   Genes: NZ_AP017305_1_5526281_5525523

16. 3-hydroxyacyl-[acyl-carrier-protein] dehydratase (n-C4:0), EC 4.2.1.59, 4.2.1.58, 4.2.1.60, 4.2.1.61
   (R)-3-Hydroxyacyl-[acyl-carrier protein] <-> H2O + But-2-enoyl-[acyl-carrier protein]  (cytosol)

17. (3R)-3-Hydroxybutanoyl-[acyl-carrier-protein] hydro-lyase, EC 4.2.1.59, 4.2.1.58, 4.2.1.60, 4.2.1.61
   D-3-Hydroxyhexanoyl-[acp] <-> H2O + (2E)-Hexenoyl-[acp]  (cytosol)

18. Hexanoyl-[acyl-carrier protein]:malonyl-CoA C-acyltransferase(decarboxylating, oxoacyl- and enoyl-reducing), EC 1.3.1.9
   H+ + NADH + (2E)-Hexenoyl-[acp] -> NAD + Hexanoyl-ACP  (cytosol)
   Genes: NZ_AP017305_1_5526272_5525502

19. hexanoyl-[acyl-carrier protein]:malonyl-[acyl-carrier-protein] C-acyltransferase (decarboxylating), EC 2.3.1.179, 2.3.1.41
   H+ + Hexanoyl-ACP + Malonyl-acyl-carrierprotein- -> CO2 + 3-oxooctanoyl-acp + ACP  (cytosol)
   Genes: NZ_AP017305_1_3548703_3549665 or NZ_AP017305_1_521563_522789

20. (3R)-3-Hydroxyoctanoyl-[acyl-carrier-protein]:NADP+ oxidoreductase, EC 1.1.1.100
   NADP + (R)-3-Hydroxyoctanoyl-[acyl-carrier protein] <-> H+ + NADPH + 3-oxooctanoyl-acp  (cytosol)
   Genes: NZ_AP017305_1_1519689_1518958

21. Hexanoyl-[acyl-carrier protein]:oxoacyl- and enoyl-reducing and thioester-hydrolysing), EC 1.3.1.39, 1.3.1.10
   H+ + NADPH + (2E)-Hexenoyl-[acp] -> NADP + Hexanoyl-ACP  (cytosol)
   Genes: NZ_AP017305_1_5526281_5525523

22. (3R)-3-Hydroxypalmitoyl-[acyl-carrier-protein] hydro-lyase, EC 4.2.1.59, 4.2.1.58, 4.2.1.60, 4.2.1.61
   R-3-hydroxypalmitoyl-acyl-carrierprotein- <-> H2O + (2E)-Hexadecenoyl-[acp]  (cytosol)

23. Hexadecanoyl-[acyl-carrier protein]:malonyl-CoA C-acyltransferase(decarboxylating, oxoacyl- and enoyl-reducing), EC 1.3.1.9
   H+ + NADH + (2E)-Hexadecenoyl-[acp] -> NAD + hexadecanoyl-acp  (cytosol)
   Genes: NZ_AP017305_1_5526272_5525502

24. Hexadecanoyl-[acyl-carrier protein:malonyl-CoA C-acyltransferase(decarboxylating, oxoacyl- and enoyl-reducing and thioester-hydrolysing), EC 1.3.1.39, 1.3.1.10
   H+ + NADPH + (2E)-Hexadecenoyl-[acp] -> NADP + hexadecanoyl-acp  (cytosol)
   Genes: NZ_AP017305_1_5526281_5525523

25. trans hexadecenoyl-[acp] reductase, EC 1.3.1.9
   H+ + NADH + (2E)-Hexadecenoyl-[acp] -> NAD + Palmitoyl-ACP  (cytosol)
   Genes: NZ_AP017305_1_5526272_5525502

26. trans hexadecenoyl-[acp] reductase (NADPH, B-specific), EC 1.3.1.39, 1.3.1.10
   H+ + NADPH + (2E)-Hexadecenoyl-[acp] <-> NADP + Palmitoyl-ACP  (cytosol)
   Genes: NZ_AP017305_1_5526281_5525523

27. (3R)-3-Hydroxybutanoyl-[acyl-carrier-protein] hydro-lyase, EC 4.2.1.59, 4.2.1.58, 4.2.1.60, 4.2.1.61
   (R)-3-Hydroxyoctanoyl-[acyl-carrier protein] -> H2O + (2E)-Octenoyl-[acp]  (cytosol)

28. Octanoyl-[acyl-carrier protein]:malonyl-CoA C-acyltransferase(decarboxylating, oxoacyl- and enoyl-reducing), EC 1.3.1.9
   H+ + NADH + (2E)-Octenoyl-[acp] -> NAD + Octanoyl-ACP  (cytosol)
   Genes: NZ_AP017305_1_5526272_5525502

29. Octanoyl-[acyl-carrier protein]:malonyl-[acyl-carrier-protein] C-acyltransferase (decarboxylating), EC 2.3.1.179, 2.3.1.41
   H+ + Octanoyl-ACP + Malonyl-acyl-carrierprotein- -> CO2 + 3-oxodecanoyl-acp + ACP  (cytosol)
   Genes: NZ_AP017305_1_3548703_3549665 or NZ_AP017305_1_521563_522789

30. (3R)-3-Hydroxydecanoyl-[acyl-carrier-protein]:NADP+ oxidoreductase, EC 1.1.1.100
   H+ + NADPH + 3-oxodecanoyl-acp -> NADP + (R)-3-Hydroxydecanoyl-[acyl-carrier protein]  (cytosol)
   Genes: NZ_AP017305_1_1519689_1518958

31. (3R)-3-Hydroxybutanoyl-[acyl-carrier-protein] hydro-lyase, EC 4.2.1.59, 4.2.1.58, 4.2.1.60, 4.2.1.61
   (R)-3-Hydroxydecanoyl-[acyl-carrier protein] <-> H2O + (2E)-Decenoyl-[acp]  (cytosol)

32. Decanoyl-[acyl-carrier protein]:malonyl-CoA C-acyltransferase(decarboxylating, oxoacyl- and enoyl-reducing), EC 1.3.1.9
   H+ + NADH + (2E)-Decenoyl-[acp] -> NAD + Decanoyl-ACP  (cytosol)
   Genes: NZ_AP017305_1_5526272_5525502

33. Decanoyl-[acyl-carrier protein]:malonyl-[acyl-carrier-protein] C-acyltransferase (decarboxylating), EC 2.3.1.179, 2.3.1.41
   H+ + Decanoyl-ACP + Malonyl-acyl-carrierprotein- -> CO2 + 3-oxododecanoyl-acp + ACP  (cytosol)
   Genes: NZ_AP017305_1_3548703_3549665 or NZ_AP017305_1_521563_522789

34. (3R)-3-Hydroxydodecanoyl-[acyl-carrier-protein]:NADP+ oxidoreductase, EC 1.1.1.100
   NADP + D-3-Hydroxydodecanoyl-[acp] <-> H+ + NADPH + 3-oxododecanoyl-acp  (cytosol)
   Genes: NZ_AP017305_1_1519689_1518958

35. fatty-acyl-ACP hydrolase, EC 3.1.2.14
   H2O + Decanoyl-ACP -> H+ + ACP + Decanoate  (cytosol)

36. Decanoyl-[acyl-carrier protein]:malonyl-CoA C-acyltransferase(decarboxylating, oxoacyl- and enoyl-reducing and thioester-hydrolysing), EC 1.3.1.39, 1.3.1.10
   H+ + NADPH + (2E)-Decenoyl-[acp] -> NADP + Decanoyl-ACP  (cytosol)
   Genes: NZ_AP017305_1_5526281_5525523

37. fatty-acyl-ACP hydrolase, EC 3.1.2.14
   H2O + Octanoyl-ACP -> H+ + ACP + octanoate  (cytosol)

38. Octanoyl-[acyl-carrier protein]:malonyl-CoA C-acyltransferase(decarboxylating, oxoacyl- and enoyl-reducing and thioester-hydrolysing), EC 1.3.1.39, 1.3.1.10
   H+ + NADPH + (2E)-Octenoyl-[acp] -> NADP + Octanoyl-ACP  (cytosol)
   Genes: NZ_AP017305_1_5526281_5525523

39. (3R)-3-Hydroxypalmitoyl-[acyl-carrier-protein] hydro-lyase, EC 4.2.1.59, 4.2.1.58, 4.2.1.60, 4.2.1.61
   HMA <-> H2O + (2E)-Tetradecenoyl-[acp]  (cytosol)

40. Tetradecanoyl-[acyl-carrier protein]:malonyl-CoA C-acyltransferase(decarboxylating, oxoacyl- and enoyl-reducing), EC 1.3.1.9
   H+ + NADH + (2E)-Tetradecenoyl-[acp] -> NAD + Myristoyl-ACP  (cytosol)
   Genes: NZ_AP017305_1_5526272_5525502

41. Tetradecanoyl-[acyl-carrier protein]:malonyl-[acyl-carrier-protein] C-acyltransferase (decarboxylating), EC 2.3.1.179, 2.3.1.41
   H+ + Myristoyl-ACP + Malonyl-acyl-carrierprotein- -> CO2 + 3-oxohexadecanoyl-acp + ACP  (cytosol)
   Genes: NZ_AP017305_1_3548703_3549665 or NZ_AP017305_1_521563_522789

42. (3R)-3-Hydroxypalmitoyl-[acyl-carrier-protein]:NADP+ oxidoreductase, EC 1.1.1.100
   NADP + R-3-hydroxypalmitoyl-acyl-carrierprotein- <-> H+ + NADPH + 3-oxohexadecanoyl-acp  (cytosol)
   Genes: NZ_AP017305_1_1519689_1518958

43. fatty-acyl-ACP hydrolase, EC 3.1.2.14
   H2O + Myristoyl-ACP -> H+ + ACP + Myristic acid  (cytosol)

44. Tetradecanoyl-[acyl-carrier protein]:malonyl-CoA C-acyltransferase(decarboxylating, oxoacyl- and enoyl-reducing and thioester-hydrolysing), EC 1.3.1.39, 1.3.1.10
   H+ + NADPH + (2E)-Tetradecenoyl-[acp] -> NADP + Myristoyl-ACP  (cytosol)
   Genes: NZ_AP017305_1_5526281_5525523

45. (3R)-3-Hydroxybutanoyl-[acyl-carrier protein]:NADP+ oxidoreductase, EC 1.1.1.100
   NADP + (R)-3-Hydroxybutanoyl-[acyl-carrier protein] <-> H+ + NADPH + Acetoacetyl-ACP  (cytosol)
   Genes: NZ_AP017305_1_1519689_1518958

46. Acyl-[acyl-carrier-protein]:malonyl-[acyl-carrier-protein] C-acyltransferase (decarboxylating), EC 2.3.1.179, 2.3.1.41
   H+ + Malonyl-acyl-carrierprotein- + Acetyl-ACP -> CO2 + Acetoacetyl-ACP + ACP  (cytosol)
   Genes: NZ_AP017305_1_3548703_3549665 or NZ_AP017305_1_521563_522789

47. Dodecanoyl-[acyl-carrier protein]: malonyl-CoA C-acyltransferase(decarboxylating, oxoacyl- and enoyl-reducing and thioester-hydrolysing), EC 1.3.1.39, 1.3.1.10
   H+ + NADPH + (2E)-Dodecenoyl-[acp] -> NADP + Dodecanoyl-ACP  (cytosol)
   Genes: NZ_AP017305_1_5526281_5525523

48. acyl-[acyl-carrier-protein]:NAD+ oxidoreductase, EC 1.3.1.9
   H+ + NADH + trans-2,3-Dehydroacyl-[acyl-carrier protein] -> NAD + Acyl-[acyl-carrier protein]  (cytosol)
   Genes: NZ_AP017305_1_5526272_5525502

49. Acyl-[acyl-carrier protein]:NADP+ oxidoreductase (A-specific), EC 1.3.1.39, 1.3.1.10
   H+ + NADPH + trans-2,3-Dehydroacyl-[acyl-carrier protein] -> NADP + Acyl-[acyl-carrier protein]  (cytosol)
   Genes: NZ_AP017305_1_5526281_5525523

50. (3R)-3-Hydroxypalmitoyl-[acyl-carrier protein] hydro-lyase, EC 4.2.1.59, 4.2.1.58, 4.2.1.60, 4.2.1.61
   R-3-hydroxypalmitoyl-acyl-carrierprotein- <-> H2O + 2-Hexadecenoyl-[acyl-carrier protein]  (cytosol)

51. rxn07579, EC 1.3.1.9
   H+ + NADH + (2E)-Octadecenoyl-[acp] -> NAD + Stearoyl-[acyl-carrier protein]  (cytosol)
   Genes: NZ_AP017305_1_5526272_5525502

52. RXN-9548, EC 3.1.2.14
   H2O + Stearoyl-[acyl-carrier protein] -> H+ + ACP + ocdca  (cytosol)

53. 3-oxoacyl-[acyl-carrier-protein] reductase (n-C12:1), EC 1.1.1.100
   H+ + NADPH + 3-oxo-cis-dodec-5-enoyl-[acyl-carrier protein] <-> NADP + (R)-3-hydroxy-cis-dodec-5-enoyl-[acyl-carrier protein]  (cytosol)
   Genes: NZ_AP017305_1_1519689_1518958

54. 3-hydroxyacyl-[acyl-carrier-protein] dehydratase (n-C12:1), EC 4.2.1.59, 4.2.1.58, 4.2.1.60, 4.2.1.61
   (R)-3-hydroxy-cis-dodec-5-enoyl-[acyl-carrier protein] -> H2O + trans-3-cis-5-dodecenoyl-[acyl-carrier protein]  (cytosol)

55. enoyl-[acyl-carrier-protein] reductase (NADH) (n-C12:1), EC 1.3.1.9
   H+ + NADH + trans-3-cis-5-dodecenoyl-[acyl-carrier protein] <-> NAD + cis-dodec-5-enoyl-[acyl-carrier protein]  (cytosol)
   Genes: NZ_AP017305_1_5526272_5525502

56. enoyl-[acyl-carrier-protein] reductase (NADPH) (n-C12:1), EC 1.3.1.39, 1.3.1.10
   H+ + NADPH + trans-3-cis-5-dodecenoyl-[acyl-carrier protein] <-> NADP + cis-dodec-5-enoyl-[acyl-carrier protein]  (cytosol)
   Genes: NZ_AP017305_1_5526281_5525523

57. 3-oxoacyl-[acyl-carrier-protein] reductase (n-C14:1), EC 1.1.1.100
   H+ + NADPH + 3-oxo-cis-myristol-7-eoyl-[acyl-carrier protein] <-> NADP + (R)-3-hydroxy-cis-myristol-7-eoyl-[acyl-carrier protein]  (cytosol)
   Genes: NZ_AP017305_1_1519689_1518958

58. 3-hydroxyacyl-[acyl-carrier-protein] dehydratase (n-C14:1), EC 4.2.1.59, 4.2.1.58, 4.2.1.60, 4.2.1.61
   (R)-3-hydroxy-cis-myristol-7-eoyl-[acyl-carrier protein] -> H2O + trans-3-cis-7-myristoleoyl-[acyl-carrier protein]  (cytosol)

59. enoyl-[acyl-carrier-protein] reductase (NADH) (n-C14:1), EC 1.3.1.9
   H+ + NADH + trans-3-cis-7-myristoleoyl-[acyl-carrier protein] <-> NAD + Tetradecenoyl-ACP  (cytosol)
   Genes: NZ_AP017305_1_5526272_5525502

60. enoyl-[acyl-carrier-protein] reductase (NADPH) (n-C14:1), EC 1.3.1.39, 1.3.1.10
   H+ + NADPH + trans-3-cis-7-myristoleoyl-[acyl-carrier protein] <-> NADP + Tetradecenoyl-ACP  (cytosol)
   Genes: NZ_AP017305_1_5526281_5525523

61. 3-oxoacyl-[acyl-carrier-protein] reductase (n-C16:1), EC 1.1.1.100
   H+ + NADPH + 3-oxo-cis-palm-9-eoyl-[acyl-carrier protein] <-> NADP + (R)-3-hydroxy-cis-palm-9-eoyl-[acyl-carrier protein]  (cytosol)
   Genes: NZ_AP017305_1_1519689_1518958

62. 3-hydroxyacyl-[acyl-carrier-protein] dehydratase (n-C16:1), EC 4.2.1.59, 4.2.1.58, 4.2.1.60, 4.2.1.61
   (R)-3-hydroxy-cis-palm-9-eoyl-[acyl-carrier protein] -> H2O + trans-3-cis-9-palmitoleoyl-[acyl-carrier protein]  (cytosol)

63. enoyl-[acyl-carrier-protein] reductase (NADH) (n-C16:1), EC 1.3.1.9
   H+ + NADH + trans-3-cis-9-palmitoleoyl-[acyl-carrier protein] <-> NAD + Hexadecenoyl-ACP  (cytosol)
   Genes: NZ_AP017305_1_5526272_5525502

64. enoyl-[acyl-carrier-protein] reductase (NADPH) (n-C16:1), EC 1.3.1.39, 1.3.1.10
   H+ + NADPH + trans-3-cis-9-palmitoleoyl-[acyl-carrier protein] <-> NADP + Hexadecenoyl-ACP  (cytosol)
   Genes: NZ_AP017305_1_5526281_5525523

65. 3-oxoacyl-[acyl-carrier-protein] reductase (n-C18:0), EC 1.1.1.100
   H+ + NADPH + 3-Oxooctadecanoyl-[acyl-carrier protein] <-> NADP + R-3-Hydroxyoctadecanoyl-acyl-carrierprotein-  (cytosol)
   Genes: NZ_AP017305_1_1519689_1518958

66. 3-hydroxyacyl-[acyl-carrier-protein] dehydratase (n-C18:0), EC 4.2.1.59, 4.2.1.58, 4.2.1.60, 4.2.1.61
   R-3-Hydroxyoctadecanoyl-acyl-carrierprotein- -> H2O + trans-octadec-2-enoyl-[acyl-carrier protein]  (cytosol)

67. 3-oxoacyl-[acyl-carrier-protein] reductase (n-C18:1), EC 1.1.1.100
   H+ + NADPH + 3-oxo-cis-vacc-11-enoyl-[acyl-carrier protein] <-> NADP + (R)-3-hydroxy-cis-vacc-11-enoyl-[acyl-carrier protein]  (cytosol)
   Genes: NZ_AP017305_1_1519689_1518958

68. 3-hydroxyacyl-[acyl-carrier-protein] dehydratase (n-C18:1), EC 4.2.1.59, 4.2.1.58, 4.2.1.60, 4.2.1.61
   (R)-3-hydroxy-cis-vacc-11-enoyl-[acyl-carrier protein] -> H2O + trans-3-cis-11-vacceoyl-[acyl-carrier protein]  (cytosol)

69. enoyl-[acyl-carrier-protein] reductase (NADH) (n-C18:1), EC 1.3.1.9
   H+ + NADH + trans-3-cis-11-vacceoyl-[acyl-carrier protein] <-> NAD + Octadecenoyl-ACP  (cytosol)
   Genes: NZ_AP017305_1_5526272_5525502

70. enoyl-[acyl-carrier-protein] reductase (NADPH) (n-C18:1), EC 1.3.1.39, 1.3.1.10
   H+ + NADPH + trans-3-cis-11-vacceoyl-[acyl-carrier protein] <-> NADP + Octadecenoyl-ACP  (cytosol)
   Genes: NZ_AP017305_1_5526281_5525523

71. fatty-acyl-ACP hydrolase, EC 3.1.2.14
   H2O + Octadecanoyl-ACP -> H+ + ACP + ocdca  (cytosol)

Genes: NZ_AP017305_1_1663241_1662297, NZ_AP017305_1_5526272_5525502, NZ_AP017305_1_1519689_1518958, NZ_AP017305_1_3548703_3549665, NZ_AP017305_1_521563_522789, NZ_AP017305_1_5526281_5525523, NZ_AP017305_1_312287_314530, NZ_AP017305_1_3843273_3845672, NZ_AP017305_1_404205_401965, NZ_AP017305_1_4783329_4780885, NZ_AP017305_1_504174_506792